De Novo Triacylglycerol Biosynthesis TG(20:3(5Z,8Z,11Z)/20:4(5Z,8Z,11Z,14Z)/20:4(5Z,8Z,11Z,14Z)) (SMP0067871, PW068881)

Organism: Mus musculus
Category: Metabolic

Summary:
A triglyceride (TG, triacylglycerol, TAG, or triacylglyceride) is an ester derived from glycerol and three fatty acids. Triglycerides are the main constituents of body fat in humans and other animals, as well as vegetable fat. They are also present in the blood to enable the bidirectional transference of adipose fat and blood glucose from the liver, and are a major component of human skin oils (Wikipedia). De novo biosynthesis of triglycerides is also known as the phosphatidic acid pathway, and it is mainly associated with the liver and adipose tissue. All membrane-localized enzymes are coloured dark green in the image. First, dihydroxyacetone phosphate (or glycerone phosphate) from glycolysis is used by the cytosolic enzyme glycerol-3-phosphate dehydrogenase [NAD(+)] to synthesize sn-glycerol 3-phosphate. Second, the mitochondrial outer membrane enzyme glycerol-3-phosphate acyltransferase esterifies an acyl-group to the sn-1 position of sn-glycerol 3-phosphate to form 1-acyl-sn-glycerol 3-phosphate (lysophosphatidic acid or LPA). The next three steps are localized to the endoplasmic reticulum membrane. The enzyme 1-acyl-sn-glycerol-3-phosphate acyltransferase converts LPA into phosphatidic acid (1,2-diacyl-sn-glycerol 3-phosphate) by esterifying an acyl-group to the sn-2 position of the glycerol backbone. Next, magnesium-dependent phosphatidate phosphatase catalyzes the conversion of phosphatidic acid into diacylglycerol. Last, the enzyme diacylglycerol O-acyltransferase synthesizes triacylglycerol from diacylglycerol and a fatty acyl-CoA.

Reactions and transport:
1. NADH + Dihydroxyacetone phosphate + Hydrogen Ion => NAD + Glycerol 3-phosphate; enzyme: Glycerol-3-phosphate dehydrogenase [NAD(+)], cytoplasmic (Gpd1)
2. Meadoyl-CoA + Glycerol 3-phosphate => Coenzyme A + LPA(20:3(5Z,8Z,11Z)/0:0); enzyme: Glycerol-3-phosphate acyltransferase 1, mitochondrial (Gpam)
3. Transport: LPA(20:3(5Z,8Z,11Z)/0:0) [Mitochondrial Outer Membrane] => LPA(20:3(5Z,8Z,11Z)/0:0) [Endoplasmic Reticulum Membrane]
4. Arachidonyl-CoA + LPA(20:3(5Z,8Z,11Z)/0:0) => Coenzyme A + PA(20:3(5Z,8Z,11Z)/20:4(5Z,8Z,11Z,14Z)); enzyme: 1-acyl-sn-glycerol-3-phosphate acyltransferase beta (Agpat2)
5. PA(20:3(5Z,8Z,11Z)/20:4(5Z,8Z,11Z,14Z)) + Water => DG(20:3(5Z,8Z,11Z)/20:4(5Z,8Z,11Z,14Z)/0:0) + Phosphate; enzyme: Phosphatidate phosphatase LPIN1 (Lpin1)
6. DG(20:3(5Z,8Z,11Z)/20:4(5Z,8Z,11Z,14Z)/0:0) + Arachidonyl-CoA => Coenzyme A + TG(20:3(5Z,8Z,11Z)/20:4(5Z,8Z,11Z,14Z)/20:4(5Z,8Z,11Z,14Z)); enzyme: Diacylglycerol O-acyltransferase 1 (Dgat1)

Linked pathways:
Glycolysis via Dihydroxyacetone phosphate

Proteins:
Diacylglycerol O-acyltransferase 1 (Dgat1, Q9Z2A7); Glycerol-3-phosphate acyltransferase 1, mitochondrial (Gpam, Q61586); Phosphatidate phosphatase LPIN1 (Lpin1, Q91ZP3); 1-acyl-sn-glycerol-3-phosphate acyltransferase beta (Agpat2, Q8K3K7); Glycerol-3-phosphate dehydrogenase [NAD(+)], cytoplasmic (Gpd1, P13707)

Metabolites:
Arachidonyl-CoA; Coenzyme A; DG(20:3(5Z,8Z,11Z)/20:4(5Z,8Z,11Z,14Z)/0:0); Dihydroxyacetone phosphate; Glycerol 3-phosphate; Hydrogen Ion; LPA(20:3(5Z,8Z,11Z)/0:0); Meadoyl-CoA; NAD; NADH; PA(20:3(5Z,8Z,11Z)/20:4(5Z,8Z,11Z,14Z)); Phosphate; TG(20:3(5Z,8Z,11Z)/20:4(5Z,8Z,11Z,14Z)/20:4(5Z,8Z,11Z,14Z)); Water